SRR9275434.asm1 (Gibbons-Lab/2021_microbiome_course_data): Aromatic Compounds Degradation, B Ketoadipate pathway
Organism: an organism or community that the file does not name
5 reactions.
The model file names no subsystems; reactions are grouped by the subsystem or pathway that their identifiers have in BiGG, VMH, KEGG or MetaCyc, so a group may be only a fragment of its pathway.

1. Dehydroshikimate dehydratase, EC 4.2.1.118
   3-Dehydroshikimate -> 3,4-Dihydroxybenzoate + H2O  (cytosol)

2. Protocatechuate 3 4 dioxygenase, EC 1.13.11.3
   3,4-Dihydroxybenzoate + O2 -> Cis,cis-Butadiene-1,2,4-tricarboxylate + 2 H+  (cytosol)

3. 3 carboxy cis cis muconate cycloisomerase, EC 5.5.1.2
   Cis,cis-Butadiene-1,2,4-tricarboxylate + H+ -> 4-Carboxymuconolactone  (cytosol)

4. 3-oxoadipate enol-lactone hydrolase, EC 3.1.1.24
   5-Oxo-4,5-dihydrofuran-2-acetate + H2O -> 3-Oxoadipate + H+  (cytosol)

5. 3-oxoadipate CoA-transferase, EC 2.8.3.6
   3-Oxoadipate + Succinyl-CoA -> 3-Oxoadipyl-CoA + Succinate  (cytosol)